AGORA2 Mycobacterium abscessus 3A 0731: Heme synthesis
Organism: Mycobacterium abscessus 3A 0731
10 reactions and 9 genes.
Reactions are grouped by the subsystem they have in other AGORA2 strains.

- L-Glutamate 1-semialdehyde ⇌ 5-Amino-4-oxopentanoate in the cytoplasm. glutamate-1-semialdehyde aminotransferase (EC 5.4.3.8), encoded by HJ74_RS05275. MetaNetX MNXR2422.
- 2 5-Amino-4-oxopentanoate → 2 Water + proton + Porphobilinogen in the cytoplasm. Porphobilinogen Synthase (EC 4.2.1.24), encoded by HJ74_RS05215. Rhea 24067; KEGG R00036; MetaNetX MNXR103095.
- Water + 4 Porphobilinogen → Hydroxymethylbilane + 4 Ammonium in the cytoplasm. Hydroxymethylbilane Synthase (EC 2.5.1.61, 4.3.1.8), encoded by HJ74_RS05205. Rhea 13188; KEGG R00084; MetaNetX MNXR100658.
- Hydroxymethylbilane → Water + Uroporphyrinogen III in the cytoplasm. Uroporphyrinogen-Iii Synthase (EC 4.2.1.75), encoded by HJ74_RS05210. KEGG R03165; MetaNetX MNXR105139.
- 4 proton + Uroporphyrinogen III → 4 Carbon dioxide + Coproporphyrinogen III in the cytoplasm. Uroporphyrinogen Decarboxylase (Uroporphyrinogen Iii) (EC 4.1.1.37), encoded by HJ74_RS10535. KEGG R03197; MetaNetX MNXR105140.
- Coproporphyrinogen III + 2 proton + O2 → 2 Carbon dioxide + 2 Water + Protoporphyrinogen IX in the cytoplasm. Coproporphyrinogen Oxidase (O2 Required) (EC 1.3.3.3), encoded by HJ74_RS17790. Rhea 18260; KEGG R03220; MetaNetX MNXR96880.
- 3 O2 + 2 Protoporphyrinogen IX → 6 Water + 2 Protoporphyrin in the cytoplasm. protoporphyrin hydrolase (EC 1.3.3.4), encoded by HJ74_RS10540. MetaNetX MNXR69777.
- Fe2+ + Protoporphyrin → 2 proton + Protoheme in the cytoplasm. Ferrochelatase, Cytosol, encoded by HJ74_RS12040. MetaNetX MNXR70157.
- Farnesyl diphosphate + Water + Protoheme → Heme O + Diphosphate in the cytoplasm. Heme O synthase (EC 2.5.1.-), encoded by HJ74_RS11855. MetaNetX MNXR83103.
- UroporphyrinogenI + 4 proton → 4 Carbon dioxide + Coproporphyrinogen I in the cytoplasm. uroporphyrinogen decarboxylase (uroporphyrinogen I) (EC 4.1.1.37), encoded by HJ74_RS10535. MetaNetX MNXR5289.